De Novo Purine Biosynthesis in Elusimicrobium minutum Pei191
Subsystem of Elusimicrobium_minutum_Pei191_SEED_model (yw595/SEED), a genome-scale metabolic model of Elusimicrobium minutum Pei191. It holds 11 reactions and 14 genes.

1. IMP 1,2-hydrolase (decyclizing) (rxn00832), EC 2.1.2.3, 3.5.4.10
   H2O + IMP <=> FAICAR  (cytosol)
   Genes: peg.540

2. 10-Formyltetrahydrofolate:5'-phosphoribosyl-5-amino-4- (rxn03137), EC 2.1.2.3
   10-Formyltetrahydrofolate + AICAR <=> Tetrahydrofolate + FAICAR  (cytosol)
   Genes: peg.540

3. 10-Formyltetrahydrofolate:5'-phosphoribosylglycinamide (rxn03004), EC 2.1.2.2
   10-Formyltetrahydrofolate + GAR <=> H+ + Tetrahydrofolate + N-Formyl-GAR  (cytosol)
   Genes: peg.539

4. 5'-Phosphoribosylformylglycinamide:L-glutamine amido-ligase (rxn03084), EC 6.3.5.3
   H2O + ATP + L-Glutamine + N-Formyl-GAR => ADP + Phosphate + L-Glutamate + H+ + 5'-Phosphoribosylformylglycinamidine  (cytosol)
   Genes: peg.531 and peg.532 and peg.534

5. 2-(Formamido)-N1-(5-phosphoribosyl)acetamidine cyclo-ligase (rxn02937), EC 6.3.3.1
   ATP + 5'-Phosphoribosylformylglycinamidine <=> ADP + Phosphate + H+ + AIR  (cytosol)
   Genes: peg.538

6. 1-(5-Phosphoribosyl)-5-amino-4-carboxyimidazole:L-aspartate ligase (rxn03147), EC 6.3.2.6
   ATP + L-Aspartate + 5'-Phosphoribosyl-4-carboxy-5-aminoimidazole => ADP + Phosphate + 2 H+ + SAICAR  (cytosol)
   Genes: (peg.228) or (peg.530)

7. 1-(5'-Phosphoribosyl)-5-amino-4-(N-succinocarboxamide)-imidazole (rxn03136), EC 4.3.2.2
   SAICAR <=> Fumarate + AICAR  (cytosol)
   Genes: peg.1419

8. ATP:D-ribose-5-phosphate pyrophosphotransferase (rxn00770), EC 2.7.6.1
   ATP + ribose-5-phosphate <=> AMP + PRPP  (cytosol)
   Genes: peg.1350

9. 5-Phosphoribosylamine:pyrophosphate phosphoribosyltransferase (rxn00790), EC 2.4.2.14
   H2O + L-Glutamine + PRPP => PPi + L-Glutamate + 5-Phosphoribosylamine  (cytosol)
   Genes: (peg.1081) or (peg.535)

10. 5-Phospho-D-ribosylamine:glycine ligase (ADP-forming) (rxn02895), EC 6.3.4.13
   ATP + Glycine + 5-Phosphoribosylamine => ADP + Phosphate + H+ + GAR  (cytosol)
   Genes: peg.536

11. 1-(5-Phospho-D-ribosyl)-5-amino-4-imidazolecarboxylate carboxy-lyase (rxn02938), EC 4.1.1.21
   H+ + 5'-Phosphoribosyl-4-carboxy-5-aminoimidazole => CO2 + AIR  (cytosol)
   Genes: peg.537